Generated by homology with MetaCyc database (JunGeng/Microbiota-D3): glycolysis III (from glucose)
Organism: Parasutterella excrementihominis YIT 11859
6 reactions and 7 genes.

1. 2,3-bisphosphoglycerate-dependent phosphoglycerate mutase, EC 5.4.2.11
   2-phospho-D-glycerate ⇌ 3-phospho-D-glycerate  (system)
   Genes: gpmA [WP_008810259.1] or WP_050789293.1

2. phosphoglycerate kinase;3-phosphoglycerate kinase, EC 2.7.2.3
   ATP + 3-phospho-D-glycerate ⇌ ADP + 3-phospho-D-glyceroyl-phosphate  (system)
   Genes: HMPREF9439_RS03105 [WP_008810668.1]

3. glyceraldehyde-3-phosphate dehydrogenase;NAD-dependent glyceraldehyde-3-phosphate dehydrogenase;NAD+-dependent glyceraldehyde-3-phosphate dehydrogenase;glyceraldehyde 3-phosphate dehydrogenase, EC 1.2.1.12
   D-glyceraldehyde 3-phosphate + NAD+ + phosphate ⇌ 3-phospho-D-glyceroyl-phosphate + NADH + H+  (system)
   Genes: gap [WP_008810667.1]

4. enolase;phosphoglycerate enolase;phosphopyruvate hydratase, EC 4.2.1.11
   2-phospho-D-glycerate ⇌ phosphoenolpyruvate + H2O  (system)
   Genes: eno [WP_008811773.1]

5. triose phosphate isomerase;D-glyceraldehyde-3-phosphate aldose-ketose-isomerase;triosephosphate isomerase;triose-phosphate isomerase, EC 5.3.1.1
   D-glyceraldehyde 3-phosphate ⇌ glycerone phosphate  (system)
   Genes: tpiA [WP_008864725.1]

6. phosphohexose isomerase;phosphoglucose isomerase;glucose-6-phosphate isomerase;Glucose-6-phosphate isomerase;glucose 6-phosphate isomerase, EC 5.3.1.9
   D-glucose-6-phosphate ⇌ beta-D-fructofuranose 6-phosphate  (system)
   Genes: pgi [WP_008811436.1]

Genes: gpmA, WP_050789293.1, gap, eno, tpiA, HMPREF9439_RS03105, pgi